Mergem of iBsu1103 translated to bigg (mergem v1.1.0) (felipeg210303/Bacillus_GEMs_Paper): Reactions with no subsystem (part 5 of 10)
Organism: an organism or community that the file does not name
1681 reactions and 1108 genes.

761. 3-Hydroxyoctodecanoyl-ACP:NADP+ oxidoreductase (rxn05461), EC 1.1.1.0
   NADPH_C21H27N7O17P3 + H+_H + 3-Oxooctodecanoyl-ACP <=> NADP+_C21H26N7O17P3 + 3-Hydroxyoctodecanoyl-ACP  (cytosol)
   Genes: peg.1593

762. trans-Octodec-2-enoyl-ACP hydro-lyase (rxn05462), EC 4.2.1.0
   3-Hydroxyoctodecanoyl-ACP <=> H2O_H2O + trans-Octodec-2-enoyl-ACP  (cytosol)
   Genes: peg.3644

763. Octodecanoyl-ACP:NADP+ oxidoreductase (A-specific) (rxn05463), EC 1.3.1.0
   NADPH_C21H27N7O17P3 + H+_H + trans-Octodec-2-enoyl-ACP => NADP+_C21H26N7O17P3 + Octodecanoyl-ACP  (cytosol)
   Genes: peg.864

764. (R)-2,3-Dihydroxy-3-methylbutanoate:NADP+ oxidoreductase (KARI_23dhmb), EC 1.1.1.86
   NADP+_C21H26N7O17P3 + 2,3-Dihydroxy-3-methylbutanoate_C5H9O4 <=> NADPH_C21H27N7O17P3 + H+_H + 3-Hydroxy-3-methyl-2-oxobutanoic acid  (cytosol)
   Genes: peg.2832

765. N-Acetyl-D-Galactosamine transport in via proton symport (rxn11397)
   H+_H [extracellular] + beta-Methylglucoside_C7H14O6 [extracellular] <=> H+_H [cytosol] + beta-Methylglucoside_C7H14O6 [cytosol]
   Genes: BIOLOGIN or OPEN or PROBLEM

766. D-malate transport in via proton symport (R_MAL_Dt2)
   H+_H [extracellular] + (R)-Malate_C4H4O5 [extracellular] <=> H+_H [cytosol] + (R)-Malate_C4H4O5 [cytosol]
   Genes: peg.757 or peg.3711 or (peg.444 and peg.447)

767. Decanoyl-[acyl-carrier protein]:malonyl-[acyl-carrier-protein] (rxn05348), EC 2.3.1.41
   H+_H + Decanoyl-[acp]_C21H39N2O8PRS + Malonyl-[acyl-carrier protein] => CO2_CO2 + 3-Oxododecanoyl-[acp]_C23H41N2O9PRS + Acyl-carrier protein  (cytosol)
   Genes: (peg.1134 and peg.1135) or (peg.1017 and peg.1135)

768. (3R)-3-Hydroxydodecanoyl-[acyl-carrier-protein]:NADP+ oxidoreductase (R_3OAR120_m), EC 1.1.1.100
   NADP+_C21H26N7O17P3 + (R)-3-Hydroxydodecanoyl-[acp]_C23H43N2O9PRS <=> NADPH_C21H27N7O17P3 + H+_H + 3-Oxododecanoyl-[acp]_C23H41N2O9PRS  (cytosol)
   Genes: peg.1593

769. D-sorbitol transport in via proton symport (SBTt2)
   H+_H [extracellular] + D-Sorbitol_C6H14O6 [extracellular] <=> H+_H [cytosol] + D-Sorbitol_C6H14O6 [cytosol]
   Genes: peg.616

770. acyl-CoA dehydrogenase (dodecanoyl-CoA) (R_ACOAD5), EC 1.3.99.3
   NADH_C21H27N7O14P2 + H+_H + 2-trans-Dodecenoyl-CoA_C33H53N7O17P3S => NAD+_C21H26N7O14P2 + Lauroyl-CoA_C33H55N7O17P3S  (cytosol)
   Genes: peg.3724 or peg.3287 or peg.452

771. (R)-Malate:NAD+ oxidoreductase (decarboxylating) (R_MALDDH), EC 1.1.1.83
   NAD+_C21H26N7O14P2 + (R)-Malate_C4H4O5 => NADH_C21H27N7O14P2 + CO2_CO2 + Pyruvate_C3H3O3  (cytosol)
   Genes: peg.401

772. 4-methyl-trans-pent-2-enoyl-ACP:NAD+ oxidoreductase (A-specific) (rxn05445), EC 1.3.1.0
   NADH_C21H27N7O14P2 + H+_H + 4-methyl-trans-pent-2-enoyl-ACP => NAD+_C21H26N7O14P2 + 4-methyl-pentanoyl-ACP  (cytosol)
   Genes: peg.1173 or peg.2682

773. (R)-3-Hydroxybutanoate:NAD+ oxidoreductase (bdh), EC 1.1.1.30
   NAD+_C21H26N7O14P2 + (R)-3-Hydroxybutanoate_C4H7O3 <=> NADH_C21H27N7O14P2 + H+_H + Acetoacetate_C4H5O3  (cytosol)
   Genes: peg.3902

774. Butanoyl-CoA:acetoacetate CoA-transferase (R_BUTCT2), EC 2.8.3.9
   Butanoyl-CoA_C25H39N7O17P3S + Acetoacetate_C4H5O3 <=> Butanoic acid + Acetoacetyl-CoA_C25H37N7O18P3S  (cytosol)
   Genes: peg.3903 and peg.3904

775. (S)-3-Hydroxybutanoyl-CoA:NADP+ oxidoreductase (R_HBCO_nadp_m), EC 1.1.1.157
   NADP+_C21H26N7O17P3 + (S)-3-Hydroxybutanoyl-CoA_C25H39N7O18P3S <=> NADPH_C21H27N7O17P3 + H+_H + Acetoacetyl-CoA_C25H37N7O18P3S  (cytosol)
   Genes: peg.2420

776. Acetyl-CoA:acetyl-CoA C-acetyltransferase (acact1r), EC 2.3.1.9
   2 Acetyl-CoA_C23H35N7O17P3S <=> CoA_C21H33N7O16P3S + Acetoacetyl-CoA_C25H37N7O18P3S  (cytosol)
   Genes: peg.1035 or peg.2421 or peg.3288

777. FACOAL150(anteiso) (rxn05248), EC 6.2.1.3
   ATP_C10H13N5O13P3 + CoA_C21H33N7O16P3S + H+_H + fa4_C15H29O2 => Pyrophosphate_H2O7P2 + AMP_C10H13N5O7P + fa4coa  (cytosol)
   Genes: peg.1027 or peg.2859 or peg.1829 or peg.1036 or peg.1720 or peg.417

778. anteisopentadecanoyl-glycerol-3-phosphate O-acyltransferase (rxn10209), EC 2.3.1.15
   sn-Glycerol 3-phosphate + fa4coa => CoA_C21H33N7O16P3S + 1-anteisopentadecanoyl-sn-glycerol 3-phosphate  (cytosol)
   Genes: peg.1591 and peg.1810

779. FACOAL150(ISO) (rxn05249), EC 6.2.1.3
   ATP_C10H13N5O13P3 + CoA_C21H33N7O16P3S + H+_H + fa3_C15H29O2 => Pyrophosphate_H2O7P2 + AMP_C10H13N5O7P + fa3coa  (cytosol)
   Genes: peg.1027 or peg.2859 or peg.1829 or peg.1036 or peg.1720 or peg.417

780. isopentadecanoyl-1-acylglycerol-3-phosphate O-acyltransferase (rxn10217), EC 2.3.1.51
   fa3coa + 1-isopentadecanoyl-sn-glycerol 3-phosphate => CoA_C21H33N7O16P3S + 1,2-diisopentadecanoyl-sn-glycerol 3-phosphate  (cytosol)
   Genes: peg.954

781. FACOAL170(anteiso) (rxn05251), EC 6.2.1.3
   ATP_C10H13N5O13P3 + CoA_C21H33N7O16P3S + H+_H + fa12_C17H33O2 => Pyrophosphate_H2O7P2 + AMP_C10H13N5O7P + fa12coa  (cytosol)
   Genes: peg.1027 or peg.2859 or peg.1829 or peg.1036 or peg.1720 or peg.417

782. anteisoheptadecanoyl-1-acylglycerol-3-phosphate O-acyltransferase (rxn10215), EC 2.3.1.51
   fa12coa + 1-anteisoheptadecanoyl-sn-glycerol 3-phosphate => CoA_C21H33N7O16P3S + 1,2-dianteisoheptadecanoyl-sn-glycerol 3-phosphate  (cytosol)
   Genes: peg.954

783. fatty-acid--CoA ligase (tetradecanoate) (R_HMR_2944), EC 6.2.1.3
   ATP_C10H13N5O13P3 + CoA_C21H33N7O16P3S + H+_H + Tetradecanoic acid => Pyrophosphate_H2O7P2 + AMP_C10H13N5O7P + Tetradecanoyl-CoA_C35H59N7O17P3S  (cytosol)
   Genes: peg.1027 or peg.1036 or peg.2859 or peg.1829 or peg.1720 or peg.417

784. CDP-diacylglycerol synthetase (n-C14:0) (dasyn140), EC 2.7.7.41
   CTP_C9H13N3O14P3 + 1,2-ditetradecanoyl-sn-glycerol 3-phosphate <=> Pyrophosphate_H2O7P2 + CDP-1,2-ditetradecanoylglycerol_C40H71N3O15P2  (cytosol)
   Genes: peg.1657

785. CTP:sn-glycerol-3-phosphate cytidylyltransferase (G3PCT), EC 2.7.7.39
   CTP_C9H13N3O14P3 + sn-Glycerol 3-phosphate <=> Pyrophosphate_H2O7P2 + CDP-glycerol_C12H19N3O13P2  (cytosol)
   Genes: peg.3581

786. ATP:sulfate adenylyltransferase (SADT), EC 2.7.7.4
   ATP_C10H13N5O13P3 + Sulfate_O4S + H+_H <=> Pyrophosphate_H2O7P2 + Adenylyl sulfate  (cytosol)
   Genes: peg.1092 or peg.1561

787. APSPTi (APSPr), EC 1.8.4.10
   Adenylyl sulfate + trdrd_C6H9NO2R2S2 => AMP_C10H13N5O7P + Sulfite_HO3S + trdox_C6H7NO2R2S2  (cytosol)
   Genes: peg.1559 or peg.1093

788. (2R)-O-phospho-3-sulfolactate sulfo-lyase (rxn07307), EC 4.4.1.19
   (2R)-Phosphosulfolactate <=> Phosphoenolpyruvate_C3H3O6P + Sulfite_HO3S  (cytosol)
   Genes: peg.1095

789. cellobiose transport via PEP:Pyr PTS (R_CELBpts), EC 2.7.1.69
   Phosphoenolpyruvate_C3H3O6P [cytosol] + Cellobiose_C12H22O11 [extracellular] <=> Pyruvate_C3H3O3 [cytosol] + 6-Phospho-beta-D-glucosyl-(1,4)-D-glucose_C12H22O14P [cytosol]
   Genes: (peg.3844 and peg.3862 and peg.3864) or (peg.3862 and peg.3863 and peg.3864) or (peg.581 and peg.582 and peg.583)

790. 6-Phospho-beta-D-glucosyl-(1,4)-D-gluxose glucohydrolase (R_BGLA1), EC 3.2.1.86
   H2O_H2O + 6-Phospho-beta-D-glucosyl-(1,4)-D-glucose_C12H22O14P <=> D-Glucose_C6H12O6 + D-Glucose 6-phosphate  (cytosol)
   Genes: peg.3861 or peg.4017

791. alpha-D-Glucose 1-phosphate 1,6-phosphomutase (pgmt), EC 5.4.2.2
   D-Glucose 1-phosphate <=> D-Glucose 6-phosphate  (cytosol)
   Genes: peg.177

792. Glucose-6-phosphate transport via phosphate antiport (G6Pt6_2pp)
   2 Orthophosphate_HO4P [cytosol] + D-Glucose 6-phosphate [extracellular] <=> 2 Orthophosphate_HO4P [extracellular] + D-Glucose 6-phosphate [cytosol]
   Genes: BIOLOGIN or OPEN or PROBLEM

793. Glucose-phosphotransferase (PTS) system (R_GLCpts), EC 2.7.1.69
   D-Glucose_C6H12O6 [extracellular] + Phosphoenolpyruvate_C3H3O6P [cytosol] <=> Pyruvate_C3H3O3 [cytosol] + D-Glucose 6-phosphate [cytosol]
   Genes: (peg.1391 and peg.1392 and peg.1393) or (peg.820 and peg.1392 and peg.1393) or (peg.168 and peg.1392 and peg.1393) or (peg.4018 and peg.1392 and peg.1393)

794. Sucrose 6-phosphate fructohydrolase (ffsd), EC 3.2.1.26
   H2O_H2O + Sucrose 6-phosphate <=> D-Glucose 6-phosphate + D-Fructose_C6H12O6  (cytosol)
   Genes: peg.3809

795. D-Glucitol:NAD+ 2-oxidoreductase (SBTD_D), EC 1.1.1.14
   NAD+_C21H26N7O14P2 + D-Sorbitol_C6H14O6 <=> NADH_C21H27N7O14P2 + H+_H + D-Fructose_C6H12O6  (cytosol)
   Genes: peg.615

796. alpha-D-Glucoside glucohydrolase (sucre), EC 3.2.1.20
   H2O_H2O + Sucrose_C12H22O11 <=> D-Glucose_C6H12O6 + D-Fructose_C6H12O6  (cytosol)
   Genes: peg.3132

797. 1,4-beta-D-Glucan glucohydrolase (R_BG_CELLB), EC 3.2.1.74
   H2O_H2O + Cellobiose_C12H22O11 <=> 2 D-Glucose_C6H12O6  (cytosol)
   Genes: peg.3931 or peg.342 or peg.584

798. alpha,alpha-Trehalose:orthophosphate beta-D-glucosyltransferase (rxn01966), EC 2.4.1.64
   Orthophosphate_HO4P + H+_H + alpha,alpha-Trehalose_C12H22O11 <=> D-Glucose_C6H12O6 + beta-D-Glucose 1-phosphate  (cytosol)
   Genes: peg.3463

799. beta-D-Glucose 1-phosphate 1,6-phosphomutase (pgmt_b), EC 5.4.2.6
   beta-D-Glucose 1-phosphate <=> beta-D-Glucose 6-phosphate  (cytosol)
   Genes: peg.3461

800. Arbutin 6-phosphate glucohydrolase (R_AB6PGH_1), EC 3.2.1.86
   H2O_H2O + Arbutin 6-phosphate <=> p-Benzenediol_C6H6O2 + beta-D-Glucose 6-phosphate  (cytosol)
   Genes: peg.3861 or peg.4017

801. Salicin 6-phosphate glucohydrolase (6PHBG2), EC 3.2.1.86
   H2O_H2O + Salicin 6-phosphate <=> beta-D-Glucose 6-phosphate + Salicyl alcohol  (cytosol)
   Genes: peg.3861 or peg.4017

802. Salicin 6-phosphate glucohydrolase (S6PG), EC 3.2.1.86
   H2O_H2O + Salicin 6-phosphate <=> D-Glucose 6-phosphate + Salicyl alcohol  (cytosol)
   Genes: peg.4017

803. 2-(hydroxymethyl)phenol transport in/out via proton symport (R_2HXMPt6)
   H+_H [extracellular] + Salicyl alcohol [extracellular] <=> H+_H [cytosol] + Salicyl alcohol [cytosol]
   Genes: GROWMATCH

804. butyryl-[acyl-carrier protein]:malonyl-[acyl-carrier-protein] (rxn05346), EC 2.3.1.41
   H+_H + Butyryl-[acp]_C15H27N2O8PRS + Malonyl-[acyl-carrier protein] => CO2_CO2 + 3-Oxohexanoyl-[acp]_C17H29N2O9PRS + Acyl-carrier protein  (cytosol)
   Genes: (peg.1134 and peg.1135) or (peg.1017 and peg.1135)

805. (3R)-3-Hydroxyhexanoyl-[acyl-carrier-protein]:NADP+ oxidoreductase (3OAR60_m), EC 1.1.1.100
   NADP+_C21H26N7O17P3 + (R)-3-Hydroxyhexanoyl-[acp]_C17H31N2O9PRS <=> NADPH_C21H27N7O17P3 + H+_H + 3-Oxohexanoyl-[acp]_C17H29N2O9PRS  (cytosol)
   Genes: peg.1593

806. propionate transport in/out via proton symport (R_PPAt6)
   H+_H [extracellular] + Propanoate_C3H5O2 [extracellular] <=> H+_H [cytosol] + Propanoate_C3H5O2 [cytosol]
   Genes: BIOLOGIN or OPEN or PROBLEM

807. rxn00418 (R_SERASr), EC 2.7.7.-
   ATP_C10H13N5O13P3 + L-Serine_C3H7NO3 + H+_H => Pyrophosphate_H2O7P2 + (L-Seryl)adenylate_C13H19N6O9P  (cytosol)
   Genes: peg.2681

808. ATP:nicotinamide-nucleotide adenylyltransferase (NMNAT), EC 2.7.7.1
   ATP_C10H13N5O13P3 + Nicotinamide D-ribonucleotide <=> NAD+_C21H26N7O14P2 + Pyrophosphate_H2O7P2  (cytosol)
   Genes: peg.2567

809. NAD kinase (dTTP) (NADKd), EC 2.7.1.23
   NAD+_C21H26N7O14P2 + dTTP_C10H14N2O14P3 <=> NADP+_C21H26N7O17P3 + dTDP_C10H14N2O11P2  (cytosol)
   Genes: peg.1162

810. dTTP:uridine 5'-phosphotransferase (DTUPP), EC 2.7.1.48
   Uridine_C9H12N2O6 + dTTP_C10H14N2O14P3 <=> UMP_C9H12N2O9P + dTDP_C10H14N2O11P2  (cytosol)
   Genes: peg.2736

811. dCTP:uridine 5'-phosphotransferase (UDCTPP), EC 2.7.1.48
   Uridine_C9H12N2O6 + dCTP_C9H13N3O13P3 <=> UMP_C9H12N2O9P + dCDP_C9H13N3O10P2  (cytosol)
   Genes: peg.2736

812. NAD kinase (dCTP) (R_NADK4), EC 2.7.1.23
   NAD+_C21H26N7O14P2 + dCTP_C9H13N3O13P3 <=> NADP+_C21H26N7O17P3 + dCDP_C9H13N3O10P2  (cytosol)
   Genes: peg.1162

813. 2,3-Dihydroxy-3-methylbutanoate:NADP+ oxidoreductase (isomerizing) (dmorh), EC 1.1.1.86
   NADPH_C21H27N7O17P3 + H+_H + 2-Acetolactate_C5H7O4 <=> NADP+_C21H26N7O17P3 + 2,3-Dihydroxy-3-methylbutanoate_C5H9O4  (cytosol)
   Genes: peg.2832

814. 2,3-Dihydroxy-3-methylbutanoate hydro-lyase (DHAD(3mob)), EC 4.2.1.9
   2,3-Dihydroxy-3-methylbutanoate_C5H9O4 => H2O_H2O + 3-Methyl-2-oxobutanoic acid  (cytosol)
   Genes: peg.2193

815. rxn07430, EC 1.2.4.4
   Thiamin diphosphate + H+_H + 3-Methyl-2-oxobutanoic acid => CO2_CO2 + 2-Methyl-1-hydroxypropyl-ThPP_C16H25N4O8P2S  (cytosol)
   Genes: peg.2408 and peg.2409

816. rxn07431, EC 1.2.4.4
   Lipoamide_C8H15NOS2 + 2-Methyl-1-hydroxypropyl-ThPP_C16H25N4O8P2S <=> Thiamin diphosphate + S-(2-Methylpropanoyl)-dihydrolipoamide_C12H23NO2S2  (cytosol)
   Genes: peg.2408 and peg.2409

817. 2-methylpropanoyl-CoA:enzyme N6-(dihydrolipoyl)lysine (DHRT(ibcoa)), EC 2.3.1.168
   Dihydrolipoamide_C8H17NOS2 + 2-Methylpropanoyl-CoA_C25H39N7O17P3S <=> CoA_C21H33N7O16P3S + S-(2-Methylpropanoyl)-dihydrolipoamide_C12H23NO2S2  (cytosol)
   Genes: peg.2407

818. Acetyl-CoA:L-2,3,4,5-tetrahydrodipicolinate N2-acetyltransferase (APAT), EC 2.3.1.89
   H2O_H2O + Acetyl-CoA_C23H35N7O17P3S + 2,3,4,5-Tetrahydrodipicolinate_C7H7NO4 <=> CoA_C21H33N7O16P3S + N-Acetyl-L-2-amino-6-oxopimelate_C9H11NO6  (cytosol)
   Genes: peg.1420

819. Acetyl-L,L-diaminopimelate aminotransferase (apta1i), EC 2.6.1.-
   2-Oxoglutarate_C5H4O5 + N6-Acetyl-LL-2,6-diaminoheptanedioate_C9H15N2O5 <=> L-Glutamate_C5H8NO4 + N-Acetyl-L-2-amino-6-oxopimelate_C9H11NO6  (cytosol)
   Genes: peg.1402 or peg.3143

820. 4-Aminobutanoate:2-oxoglutarate aminotransferase (abtarm), EC 2.6.1.19
   2-Oxoglutarate_C5H4O5 + 4-Aminobutanoate_C4H9NO2 <=> L-Glutamate_C5H8NO4 + Succinate semialdehyde  (cytosol)
   Genes: peg.391

821. L-Glutamate:ferredoxin oxidoreductase (transaminating) (rxn05760), EC 1.4.7.1
   2 L-Glutamate_C5H8NO4 + Oxidized ferredoxin <=> 2-Oxoglutarate_C5H4O5 + L-Glutamine_C5H10N2O3 + 2 H+_H + Reduced ferredoxin  (cytosol)
   Genes: peg.660

822. 2-Oxoglutarate carboxy-lyase (AKGCL), EC 4.1.1.71
   2-Oxoglutarate_C5H4O5 + H+_H => CO2_CO2 + Succinate semialdehyde  (cytosol)
   Genes: peg.3085

823. Succinate-semialdehyde:NADP+ oxidoreductase (SSALy), EC 1.2.1.16
   H2O_H2O + NADP+_C21H26N7O17P3 + Succinate semialdehyde <=> NADPH_C21H27N7O17P3 + Succinate_C4H4O4 + 2 H+_H  (cytosol)
   Genes: peg.392

824. Pyruvate:oxygen 2-oxidoreductase (phosphorylating) (PYROX_1), EC 1.2.3.3
   Oxygen_O2 + Orthophosphate_HO4P + Pyruvate_C3H3O3 + 2 H+_H => CO2_CO2 + H2O2_H2O2 + Acetyl phosphate  (cytosol)
   Genes: peg.434

825. hydrogen-peroxide:hydrogen-peroxide oxidoreductase (R_CAT), EC 1.11.1.6
   2 H2O2_H2O2 => 2 H2O_H2O + Oxygen_O2  (cytosol)
   Genes: peg.3868 or peg.3910 or peg.881

826. Xanthosine-5'-phosphate:L-glutamine amido-ligase (AMP-forming) (gmps_glu_m), EC 6.3.5.2
   H2O_H2O + ATP_C10H13N5O13P3 + L-Glutamine_C5H10N2O3 + Xanthosine 5'-phosphate => Pyrophosphate_H2O7P2 + AMP_C10H13N5O7P + L-Glutamate_C5H8NO4 + H+_H + GMP_C10H13N5O8P  (cytosol)
   Genes: peg.636

827. Tetrahydrofolate:L-glutamate gamma-ligase (ADP-forming) (rxn00689), EC 6.3.2.17
   ATP_C10H13N5O13P3 + L-Glutamate_C5H8NO4 + Tetrahydrofolate_C19H21N7O6 => ADP_C10H13N5O10P2 + Orthophosphate_HO4P + H+_H + Tetrahydrofolyl-[Glu](2)_C24H27N8O9  (cytosol)
   Genes: peg.2811

828. ATP:choline phosphotransferase (R_CHOLK_m), EC 2.7.1.32
   ATP_C10H13N5O13P3 + Choline_C5H14NO <=> ADP_C10H13N5O10P2 + Choline phosphate  (cytosol)
   Genes: GROWMATCH

829. Phosphoryl Choline transport in via proton symport (rxn05718)
   H+_H [extracellular] + Choline phosphate [extracellular] <=> H+_H [cytosol] + Choline phosphate [cytosol]
   Genes: BIOLOGIN or OPEN or PROBLEM

830. isohexadecanoyl-lysylphosphatidylglycerol synthesis (rxn10333)
   ATP_C10H13N5O13P3 + L-Lysine_C6H15N2O2 + H+_H + Diisohexadecanoylphosphatidylglycerol => Pyrophosphate_H2O7P2 + AMP_C10H13N5O7P + Isohexadecanoyllysylphophatidylglycerol  (cytosol)
   Genes: MANUAL or OPEN or PROBLEM

831. isopentadecanoyl-phosphatidate cytidylyltransferase (rxn10223), EC 2.7.7.41
   CTP_C9H13N3O14P3 + 1,2-diisopentadecanoyl-sn-glycerol 3-phosphate <=> Pyrophosphate_H2O7P2 + CDP-1,2-diisopentadecanoylglycerol  (cytosol)
   Genes: peg.1657

832. isopentadecanoyl-CDPdiacylglycerol-serine O-phosphatidyltransferase (rxn10229), EC 2.7.8.8
   L-Serine_C3H7NO3 + CDP-1,2-diisopentadecanoylglycerol => CMP_C9H13N3O8P + H+_H + Diisopentadecanoylphosphatidylserine  (cytosol)
   Genes: peg.228

833. LYSt3r (lyst6)
   L-Lysine_C6H15N2O2 [cytosol] + H+_H [extracellular] <=> L-Lysine_C6H15N2O2 [extracellular] + H+_H [cytosol]
   Genes: peg.1086

834. cytochrome-c reductase (menaquinol 7: 3 protons) (rxn10044), EC 1.10.2.2
   H+_H [cytosol] + 2 Ferricytochrome c [cytosol] + mql7 [cytosol] <=> 3 H+_H [extracellular] + 2 Ferrocytochrome c [cytosol] + Menaquinone 7 [cytosol]
   Genes: peg.2258 and peg.2259 and peg.2260

835. cytochrome-c oxidase (H+/e- = 2) (R_CYOO3), EC 1.9.3.1
   0.5 Oxygen_O2 [cytosol] + 6 H+_H [cytosol] + 2 Ferrocytochrome c [cytosol] <=> H2O_H2O [cytosol] + 4 H+_H [extracellular] + 2 Ferricytochrome c [cytosol]
   Genes: peg.1491 and peg.1492 and peg.1493 and peg.1494

836. L-Histidinol-phosphate phosphohydrolase (histp), EC 3.1.3.15
   H2O_H2O + L-Histidinol phosphate => Orthophosphate_HO4P + H+_H + L-Histidinol_C6H12N3O  (cytosol)
   Genes: peg.2965

837. fumarate transport in/out via proton symport (fumt2r)
   H+_H [extracellular] + Fumarate_C4H2O4 [extracellular] <=> H+_H [cytosol] + Fumarate_C4H2O4 [cytosol]
   Genes: peg.444 and peg.447

838. N-(L-Argininosuccinate) arginie-lyase (argsl), EC 4.3.2.1
   N-(L-Arginino)succinate_C10H17N4O6 <=> L-Arginine_C6H15N4O2 + Fumarate_C4H2O4  (cytosol)
   Genes: peg.2947

839. (S)-Malate hydro-lyase (fumm), EC 4.2.1.2
   (S)-Malate_C4H4O5 <=> H2O_H2O + Fumarate_C4H2O4  (cytosol)
   Genes: peg.3310

840. L-Aspartate ammonia-lyase (R_ASPT), EC 3.5.1.38
   L-Aspartate_C4H6NO4 <=> NH3_H4N + Fumarate_C4H2O4  (cytosol)
   Genes: peg.2362

841. 1-(5'-Phosphoribosyl)-5-amino-4-(N-succinocarboxamide)-imidazole (adsl2r), EC 4.3.2.2
   1-(5-Phosphoribosyl)-4-(N-succinocarboxamide)-5-aminoimidazole_C13H16N4O12P <=> Fumarate_C4H2O4 + 1-(5'-Phosphoribosyl)-5-amino-4-imidazolecarboxamide_C9H14N4O8P  (cytosol)
   Genes: peg.645

842. Succinate:(acceptor) oxidoreductase (frd), EC 1.3.99.1
   FAD_C27H31N9O15P2 + Succinate_C4H4O4 <=> Fumarate_C4H2O4 + FADH2_C27H33N9O15P2  (cytosol)
   Genes: peg.2846 and peg.2847 and peg.2848

843. 3-Methylbutanoyl-CoA:(acceptor) 2,3-oxidoreductase (R_MBCOAi), EC 1.3.99.3
   FADH2_C27H33N9O15P2 + 3-Methylcrotonyl-CoA_C26H39N7O17P3S => FAD_C27H31N9O15P2 + 3-Methylbutanoyl-CoA_C26H41N7O17P3S  (cytosol)
   Genes: peg.1830

844. Proline dehydrogenase (R_PROD2m), EC 1.5.99.8
   FAD_C27H31N9O15P2 + L-Proline_C5H8NO2 <=> FADH2_C27H33N9O15P2 + (S)-1-Pyrroline-5-carboxylate_C5H6NO2  (cytosol)
   Genes: peg.3290

845. 5,10-methylenetetrahydrofolate,FADH2:dUMP C-methyltransferase (rxn04464), EC 2.1.1.148
   5,10-Methylenetetrahydrofolate_C20H21N7O6 + dUMP_C9H12N2O8P + FADH2_C27H33N9O15P2 <=> FAD_C27H31N9O15P2 + Tetrahydrofolate_C19H21N7O6 + dTMP_C10H14N2O8P  (cytosol)
   Genes: GROWMATCH

846. dTMP transport in/out via proton symport (DTMPt6)
   H+_H [extracellular] + dTMP_C10H14N2O8P [extracellular] <=> H+_H [cytosol] + dTMP_C10H14N2O8P [cytosol]
   Genes: BIOLOGIN or OPEN or PROBLEM

847. Thymidylate 5'-phosphohydrolase (ntd5pp), EC 3.1.3.5
   H2O_H2O + dTMP_C10H14N2O8P => Orthophosphate_HO4P + H+_H + Thymidine_C10H14N2O5  (cytosol)
   Genes: peg.784 or peg.733

848. Allantoin amidohydrolase (ATNAH), EC 3.5.2.5
   H2O_H2O + (S)(+)-Allantoin_C4H6N4O3 <=> H+_H + Allantoate_C4H7N4O4  (cytosol)
   Genes: peg.3247

849. allantoate amidinohydrolase (decarboxylating) (rxn01747), EC 3.5.3.9
   H2O_H2O + 2 H+_H + Allantoate_C4H7N4O4 => CO2_CO2 + NH3_H4N + Ureidoglycine_C3H7N3O3  (cytosol)
   Genes: peg.3259

850. L-Alanine:NAD+ oxidoreductase (deaminating) (alad_l), EC 1.4.1.1
   H2O_H2O + NAD+_C21H26N7O14P2 + L-Alanine_C3H7NO2 <=> NADH_C21H27N7O14P2 + NH3_H4N + Pyruvate_C3H3O3 + H+_H  (cytosol)
   Genes: peg.3196

851. 5-Dehydro-4-deoxy-D-glucarate hydro-lyase (decarboxylating) (D4DGCD), EC 4.2.1.41
   H+_H + 5-Dehydro-4-deoxy-D-glucarate_C6H6O7 => H2O_H2O + CO2_CO2 + 2,5-Dioxopentanoate_C5H5O4  (cytosol)
   Genes: peg.247

852. (1S,2R)-naphthalene 1,2-oxide hydrolase (rxn04821), EC 3.3.2.9
   H2O_H2O + (1S,2R)-Naphthalene epoxide <=> 1,2-Dihydronaphthalene-1,2-diol_C10H10O2  (cytosol)
   Genes: peg.858

853. (1R,2S)-naphthalene 1,2-oxide hydrolase (rxn04820), EC 3.3.2.9
   H2O_H2O + (1R,2S)-Naphthalene epoxide <=> 1,2-Dihydronaphthalene-1,2-diol_C10H10O2  (cytosol)
   Genes: peg.858

854. beta-D-Galactosyl-1,4-beta-D-glucosylceramide (rxn02495), EC 3.2.1.52
   H2O_H2O + GA2_C39H69N2O18R <=> N-Acetyl-D-galactosamine_C8H15NO6 + LacCer  (cytosol)
   Genes: peg.3585

855. iron (III) dicitrate transport via ABC system (FEDCabc)
   H2O_H2O [cytosol] + ATP_C10H13N5O13P3 [cytosol] + 2 Citrate_C6H5O7 [extracellular] + Fe3+_Fe [extracellular] => ADP_C10H13N5O10P2 [cytosol] + Orthophosphate_HO4P [cytosol] + H+_H [cytosol] + 2 Citrate_C6H5O7 [cytosol] + Fe3+_Fe [cytosol]
   Genes: (peg.844 and peg.845 and peg.846) or peg.3299

856. citrate hydro-lyase (acontx), EC 4.2.1.3
   Citrate_C6H5O7 <=> Isocitrate_C6H5O7  (cytosol)
   Genes: peg.1804

857. isocitrate hydro-lyase (ACONTbm), EC 4.2.1.3
   Isocitrate_C6H5O7 <=> H2O_H2O + cis-Aconitate_C6H3O6  (cytosol)
   Genes: peg.1804

858. citrate hydro-lyase (r0317), EC 4.2.1.3
   Citrate_C6H5O7 <=> H2O_H2O + cis-Aconitate_C6H3O6  (cytosol)
   Genes: peg.1804

859. 1D-myo-Inositol 3-phosphate phosphahydrolase (MI3PP_h), EC 3.1.3.25
   H2O_H2O + 1D-myo-Inositol 3-phosphate => Orthophosphate_HO4P + H+_H + myo-Inositol_C6H12O6  (cytosol)
   Genes: peg.1469

860. acyl-CoA dehydrogenase (hexadecanoyl-CoA) (ACOAD7), EC 1.3.99.3
   NADH_C21H27N7O14P2 + H+_H + trans-Hexadec-2-enoyl-CoA_C37H61N7O17P3S => NAD+_C21H26N7O14P2 + Palmitoyl-CoA_C37H63N7O17P3S  (cytosol)
   Genes: peg.3724 or peg.3287 or peg.452

861. (S)-3-Hydroxyhexadecanoyl-CoA:NAD+ oxidoreductase (R_HACD7p), EC 1.1.1.35
   NAD+_C21H26N7O14P2 + (S)-3-Hydroxyhexadecanoyl-CoA_C37H63N7O18P3S <=> NADH_C21H27N7O14P2 + H+_H + 3-Oxopalmitoyl-CoA_C37H61N7O18P3S  (cytosol)
   Genes: peg.3289

862. myristoyl-CoA:acetylCoA C-myristoyltransferase (acact7p), EC 2.3.1.16
   Acetyl-CoA_C23H35N7O17P3S + Tetradecanoyl-CoA_C35H59N7O17P3S <=> CoA_C21H33N7O16P3S + 3-Oxopalmitoyl-CoA_C37H61N7O18P3S  (cytosol)
   Genes: peg.3288 or peg.1035 or peg.2421

863. Butanoyl-CoA:orthophosphate butanoyltransferase (PBUTT), EC 2.3.1.19
   Orthophosphate_HO4P + H+_H + Butanoyl-CoA_C25H39N7O17P3S <=> CoA_C21H33N7O16P3S + Butanoylphosphate_C4H8O5P  (cytosol)
   Genes: peg.2413

864. Palmitate:CoA ligase (AMP-forming) (R_FACOAL160p), EC 6.2.1.3
   ATP_C10H13N5O13P3 + CoA_C21H33N7O16P3S + H+_H + Hexadecanoic acid => Pyrophosphate_H2O7P2 + AMP_C10H13N5O7P + Palmitoyl-CoA_C37H63N7O17P3S  (cytosol)
   Genes: peg.1027 or peg.2859 or peg.417 or peg.1036 or peg.1829 or peg.1720

865. palmitoyl-glycerol-3-phosphate O-acyltransferase (G3PAT160_c), EC 2.3.1.15
   sn-Glycerol 3-phosphate + Palmitoyl-CoA_C37H63N7O17P3S => CoA_C21H33N7O16P3S + 1-hexadecanoyl-sn-glycerol 3-phosphate  (cytosol)
   Genes: peg.1591 and peg.1810

866. palmitoyl-1-acylglycerol-3-phosphate O-acyltransferase (rxn10211), EC 2.3.1.51
   Palmitoyl-CoA_C37H63N7O17P3S + 1-hexadecanoyl-sn-glycerol 3-phosphate => CoA_C21H33N7O16P3S + 1,2-dihexadecanoyl-sn-glycerol 3-phosphate  (cytosol)
   Genes: peg.954

867. Succinyl-CoA:glycine C-succinyl-transferase(decarboxylating) (glyatx), EC 2.3.1.29
   Acetyl-CoA_C23H35N7O17P3S + Glycine_C2H5NO2 <=> CoA_C21H33N7O16P3S + L-2-Amino-3-oxobutanoic acid  (cytosol)
   Genes: peg.1703

868. L-2-amino-3-oxobutanoate decarboxylation (spontaneous) (AOBUTDs), EC 1.1.1.381
   H+_H + L-2-Amino-3-oxobutanoic acid => CO2_CO2 + Aminoacetone_C3H8NO  (cytosol)
   Genes: none (spontaneous)

869. L-Threonine:NAD+ oxidoreductase (THRDm), EC 1.1.1.103
   NAD+_C21H26N7O14P2 + L-Threonine_C4H9NO3 <=> NADH_C21H27N7O14P2 + H+_H + L-2-Amino-3-oxobutanoic acid  (cytosol)
   Genes: peg.1702

870. isotetradecanoyl-lysylphosphatidylglycerol synthesis (rxn10330)
   ATP_C10H13N5O13P3 + L-Lysine_C6H15N2O2 + H+_H + Diisotetradecanoylphosphatidylglycerol => Pyrophosphate_H2O7P2 + AMP_C10H13N5O7P + Isotetradecanoyllysylphophatidylglycerol  (cytosol)
   Genes: MANUAL or OPEN or PROBLEM

871. UTP:alpha-D-hexose-1-phosphate uridylyltransferase (galt), EC 2.7.7.10
   UTP_C9H12N2O15P3 + alpha-D-Galactose 1-phosphate <=> Pyrophosphate_H2O7P2 + UDP-D-galactose_C15H22N2O17P2  (cytosol)
   Genes: peg.3824

872. ATP:nicotinamide-nucleotide adenylyltransferase (NNATrm), EC 2.7.7.1
   ATP_C10H13N5O13P3 + Nicotinate D-ribonucleotide <=> Pyrophosphate_H2O7P2 + Deamino-NAD+_C21H24N6O15P2  (cytosol)
   Genes: peg.2567

873. Deamino-NAD+:ammonia ligase (AMP-forming) (NADS1n), EC 6.3.1.5
   ATP_C10H13N5O13P3 + NH3_H4N + Deamino-NAD+_C21H24N6O15P2 => NAD+_C21H26N7O14P2 + Pyrophosphate_H2O7P2 + AMP_C10H13N5O7P  (cytosol)
   Genes: peg.314

874. (S)-lactaldehyde:NAD+ oxidoreductase (R_LCADm), EC 1.2.1.22
   H2O_H2O + NAD+_C21H26N7O14P2 + (S)-Lactaldehyde_C3H6O2 <=> NADH_C21H27N7O14P2 + 2 H+_H + (S)-Lactate_C3H5O3  (cytosol)
   Genes: peg.3125

875. Pyruvate transport via proton symport (R_PYRt2rpp)
   Pyruvate_C3H3O3 [extracellular] + H+_H [extracellular] <=> Pyruvate_C3H3O3 [cytosol] + H+_H [cytosol]
   Genes: BIOLOGIN or OPEN or PROBLEM

876. 8-methyl-trans-dec-2-enoyl-ACP:NAD+ oxidoreductase (A-specific) (rxn05435), EC 1.3.1.0
   NADH_C21H27N7O14P2 + H+_H + 8-methyl-trans-dec-2-enoyl-ACP => NAD+_C21H26N7O14P2 + 8-methyl-decanoyl-ACP  (cytosol)
   Genes: peg.1173 or peg.2682

877. IMP:NAD+ oxidoreductase (IMPD_c), EC 1.1.1.205
   H2O_H2O + NAD+_C21H26N7O14P2 + IMP_C10H12N4O8P <=> NADH_C21H27N7O14P2 + H+_H + Xanthosine 5'-phosphate  (cytosol)
   Genes: peg.9

878. inosine:orthophosphate ribosyltransferase (PUNP5), EC 2.4.2.1
   Orthophosphate_HO4P + H+_H + Inosine_C10H12N4O5 <=> Hypoxanthine_C5H4N4O + alpha-D-Ribose 1-phosphate  (cytosol)
   Genes: peg.2354 or peg.1967

879. IMP:pyrophosphate phosphoribosyltransferase (HXPRTg), EC 2.4.2.8
   5-Phospho-alpha-D-ribose 1-diphosphate + Hypoxanthine_C5H4N4O => Pyrophosphate_H2O7P2 + IMP_C10H12N4O8P  (cytosol)
   Genes: peg.68

880. IMP:L-aspartate ligase (GDP-forming) (adss), EC 6.3.4.4
   GTP_C10H13N5O14P3 + L-Aspartate_C4H6NO4 + IMP_C10H12N4O8P => Orthophosphate_HO4P + GDP_C10H13N5O11P2 + 2 H+_H + N6-(1,2-Dicarboxyethyl)-AMP_C14H15N5O11P  (cytosol)
   Genes: peg.4048

881. NAD kinase (GTP) (nadk1), EC 2.7.1.23
   NAD+_C21H26N7O14P2 + GTP_C10H13N5O14P3 <=> NADP+_C21H26N7O17P3 + GDP_C10H13N5O11P2  (cytosol)
   Genes: peg.1162

882. Ribonucleotide reductase: GDP (R_RNDR2n), EC 1.17.4.1
   GDP_C10H13N5O11P2 + trdrd_C6H9NO2R2S2 => H2O_H2O + dGDP_C10H13N5O10P2 + trdox_C6H7NO2R2S2  (cytosol)
   Genes: peg.1741 and peg.1742 and peg.1743

883. dGTP:uridine 5'-phosphotransferase (R_DGUPP), EC 2.7.1.48
   dGTP_C10H13N5O13P3 + Uridine_C9H12N2O6 <=> UMP_C9H12N2O9P + dGDP_C10H13N5O10P2  (cytosol)
   Genes: peg.2736

884. NAD kinase (dGTP) (R_NADK3), EC 2.7.1.23
   NAD+_C21H26N7O14P2 + dGTP_C10H13N5O13P3 <=> NADP+_C21H26N7O17P3 + dGDP_C10H13N5O10P2  (cytosol)
   Genes: peg.1162

885. 5,10-methylenetetrahydrofolate:NADP+ oxidoreductase (mthfd), EC 1.5.1.5
   NADP+_C21H26N7O17P3 + 5,10-Methylenetetrahydrofolate_C20H21N7O6 <=> NADPH_C21H27N7O17P3 + 5,10-Methenyltetrahydrofolate_C20H20N7O6  (cytosol)
   Genes: peg.2435

886. 5,10-Methenyltetrahydrofolate 5-hydrolase(decyclizing) (R_MTHFC), EC 3.5.4.9
   H2O_H2O + 5,10-Methenyltetrahydrofolate_C20H20N7O6 <=> H+_H + 10-Formyltetrahydrofolate_C20H21N7O7  (cytosol)
   Genes: peg.2435

887. 10-Formyltetrahydrofolate:5'-phosphoribosylglycinamide (R_GARFT), EC 2.1.2.2
   10-Formyltetrahydrofolate_C20H21N7O7 + 5'-Phosphoribosylglycinamide_C7H15N2O8P => H+_H + Tetrahydrofolate_C19H21N7O6 + 5'-Phosphoribosyl-N-formylglycinamide_C8H14N2O9P  (cytosol)
   Genes: peg.652

888. Carbamoyl phosphate transport in via proton symport (rxn12519)
   2 H+_H [extracellular] + Carbamoyl phosphate [extracellular] <=> 2 H+_H [cytosol] + Carbamoyl phosphate [cytosol]
   Genes: BIOLOGIN or OPEN or PROBLEM

889. Urea-1-carboxylate amidohydrolase (ALPHNH), EC 3.5.1.54
   H2O_H2O + 3 H+_H + Urea-1-carboxylate_C2H3N2O3 => 2 CO2_CO2 + 2 NH3_H4N  (cytosol)
   Genes: peg.409

890. Undecaprenyl-diphospho-N-acetylmuramoyl-(N-acetylglucosamine)- (R_GLNSP3), EC 6.3.1.2
   ATP_C10H13N5O13P3 + NH3_H4N + Undecaprenyl-diphospho-N-acetylmuramoyl-(N-acetylglucosamine)-L- alanyl-D-glutamyl-meso-2,6-diaminopimeloyl-D-alanyl-D-alanine => ADP_C10H13N5O10P2 + Orthophosphate_HO4P + H+_H + Undecaprenyl-diphospho-N-acetylmuramoyl-(N-acetylglucosamine)-L- alanyl-D-glutaminyl-meso-2,6-diaminopimeloyl-D-alanyl-D-alanine  (cytosol)
   Genes: peg.1750

891. L-Gulonolactone transport in via proton symport (rxn11399)
   H+_H [extracellular] + L-Gulono-1,4-lactone_C6H10O6 [extracellular] <=> H+_H [cytosol] + L-Gulono-1,4-lactone_C6H10O6 [cytosol]
   Genes: BIOLOGIN or OPEN or PROBLEM

892. Palatinose transport in via proton symport (palat2)
   H+_H [extracellular] + Palatinose_C12H22O11 [extracellular] <=> H+_H [cytosol] + Palatinose_C12H22O11 [cytosol]
   Genes: BIOLOGIN or OPEN or PROBLEM

893. anteisoheptadecanoyl-lysylphosphatidylglycerol synthesis (rxn10329)
   ATP_C10H13N5O13P3 + L-Lysine_C6H15N2O2 + H+_H + Dianteisoheptadecanoylphosphatidylglycerol => Pyrophosphate_H2O7P2 + AMP_C10H13N5O7P + Anteisoheptadecanoyllysylphophatidylglycerol  (cytosol)
   Genes: MANUAL or OPEN or PROBLEM

894. anteisoheptadecanoyl-phosphatidate cytidylyltransferase (rxn10221), EC 2.7.7.41
   CTP_C9H13N3O14P3 + 1,2-dianteisoheptadecanoyl-sn-glycerol 3-phosphate <=> Pyrophosphate_H2O7P2 + CDP-1,2-dianteisoheptadecanoylglycerol  (cytosol)
   Genes: peg.1657

895. anteisoheptadecanoyl-CDPdiacylglycerol-serine O-phosphatidyltransferase (rxn10227), EC 2.7.8.8
   L-Serine_C3H7NO3 + CDP-1,2-dianteisoheptadecanoylglycerol => CMP_C9H13N3O8P + H+_H + Dianteisoheptadecanoylphosphatidylserine  (cytosol)
   Genes: peg.228

896. 4-methyl-3-oxo-pentanoyl-ACP:NADP+ oxidoreductase (rxn05410), EC 1.1.1.0
   NADPH_C21H27N7O17P3 + H+_H + 4-methyl-3-oxo-pentanoyl-ACP <=> NADP+_C21H26N7O17P3 + 4-methyl-3-hydroxy-pentanoyl-ACP  (cytosol)
   Genes: peg.1593

897. 4-methyl-3-hydroxy-pentanoyl-ACP hydro-lyase (rxn05411), EC 4.2.1.0
   4-methyl-3-hydroxy-pentanoyl-ACP <=> H2O_H2O + 4-methyl-trans-pent-2-enoyl-ACP  (cytosol)
   Genes: peg.3644

898. 2'-Deoxycytidine 5'-monophosphate phosphohydrolase (NTD3), EC 3.1.3.5
   H2O_H2O + dCMP_C9H13N3O7P => Orthophosphate_HO4P + H+_H + Deoxycytidine_C9H13N3O4  (cytosol)
   Genes: peg.784 or peg.733

899. Deoxycytidine ion-coupled transport (DCYTt2pp)
   H+_H [extracellular] + Deoxycytidine_C9H13N3O4 [extracellular] <=> H+_H [cytosol] + Deoxycytidine_C9H13N3O4 [cytosol]
   Genes: peg.3946 or peg.3907 or peg.3224

900. glucuronate transport in via proton symport (glcurt2rpp)
   H+_H [extracellular] + D-Glucuronate_C6H9O7 [extracellular] <=> H+_H [cytosol] + D-Glucuronate_C6H9O7 [cytosol]
   Genes: peg.1237

901. D-Glucuronate ketol-isomerase (gui1), EC 5.3.1.12
   D-Glucuronate_C6H9O7 <=> D-Fructuronate_C6H9O7  (cytosol)
   Genes: peg.1231

902. D-Mannonate:NAD+ 5-oxidoreductase (R_MANAO), EC 1.1.1.57
   NAD+_C21H26N7O14P2 + D-Mannonate_C6H11O7 <=> NADH_C21H27N7O14P2 + H+_H + D-Fructuronate_C6H9O7  (cytosol)
   Genes: peg.1236

903. Guanosine ion-coupled transport (gsnt2pp)
   H+_H [extracellular] + Guanosine_C10H13N5O5 [extracellular] <=> H+_H [cytosol] + Guanosine_C10H13N5O5 [cytosol]
   Genes: peg.3876 or peg.3654

904. O-Phosphoryl-Ethanolamine transport in via proton symport (rxn05716)
   H+_H [extracellular] + Ethanolamine phosphate [extracellular] <=> H+_H [cytosol] + Ethanolamine phosphate [cytosol]
   Genes: BIOLOGIN or OPEN or PROBLEM

905. Ethanolamine-phosphate phospho-lyase (deaminating) (R_r0186), EC 4.2.3.2
   H2O_H2O + Ethanolamine phosphate => Orthophosphate_HO4P + NH3_H4N + H+_H + Acetaldehyde_C2H4O  (cytosol)
   Genes: GROWMATCH

906. Acetoin dehydrogenase (rxn09953), EC 2.3.1.190
   NADH_C21H27N7O14P2 + Acetyl-CoA_C23H35N7O17P3S + H+_H + Acetaldehyde_C2H4O => NAD+_C21H26N7O14P2 + CoA_C21H33N7O16P3S + Acetoin_C4H8O2  (cytosol)
   Genes: peg.806 and peg.807 and peg.808 and peg.809

907. (S)-2-methylbutanoyl-CoA:enzyme N6-(dihydrolipoyl)lysine (rxn06335), EC 2.3.1.168
   Dihydrolipoamide_C8H17NOS2 + 2-Methylbutanoyl-CoA_C26H41N7O17P3S <=> CoA_C21H33N7O16P3S + S-(2-Methylbutanoyl)-dihydrolipoamide-E  (cytosol)
   Genes: peg.2407

908. Acetyl-CoA:acetyl-CoA C-acetyltransferase (ACACt2pp), EC 2.3.1.9
   Acetyl-CoA_C23H35N7O17P3S + Butanoyl-CoA_C25H39N7O17P3S <=> CoA_C21H33N7O16P3S + 3-Oxohexanoyl-CoA_C27H41N7O18P3S  (cytosol)
   Genes: peg.3288 or peg.1035 or peg.2421

909. (S)-Hydroxyhexanoyl-CoA:NAD+ oxidoreductase (HACD2i), EC 1.1.1.35
   NAD+_C21H26N7O14P2 + (S)-Hydroxyhexanoyl-CoA_C27H43N7O18P3S <=> NADH_C21H27N7O14P2 + H+_H + 3-Oxohexanoyl-CoA_C27H41N7O18P3S  (cytosol)
   Genes: peg.3289

910. TMP transport in/out via proton symport (rxn05661)
   H+_H [extracellular] + Trimetaphosphate_O9P3 [extracellular] <=> H+_H [cytosol] + Trimetaphosphate_O9P3 [cytosol]
   Genes: BIOLOGIN or OPEN or PROBLEM

911. L-arabinose transport via proton symport (rxn05500)
   H+_H [extracellular] + L-Arabinose [extracellular] <=> H+_H [cytosol] + L-Arabinose [cytosol]
   Genes: peg.3402

912. alpha-N-arabinofuranosidase (rxn09988), EC 3.2.1.55
   2 H2O_H2O + alpha-L-Arabinan_C15H26O13 <=> 3 L-Arabinose  (cytosol)
   Genes: peg.2875 or peg.2854

913. L-Arabinose ketol-isomerase (rxn01292), EC 5.3.1.4
   L-Arabinose <=> L-Ribulose_C5H10O5  (cytosol)
   Genes: peg.2883

914. L-Arabitol:NAD+ 1-oxidoreductase (rxn01290), EC 1.1.1.21
   NAD+_C21H26N7O14P2 + L-Arabitol_C5H12O5 <=> NADH_C21H27N7O14P2 + H+_H + L-Arabinose  (cytosol)
   Genes: GROWMATCH

915. D-serine transport in/out via proton symport (R_DSERt2pp)
   H+_H [extracellular] + D-Serine_C3H7NO3 [extracellular] <=> H+_H [cytosol] + D-Serine_C3H7NO3 [cytosol]
   Genes: peg.562 or peg.2712

916. (R,R)-Tartrate carboxy-lyase (tartdc), EC 4.1.1.73
   H+_H + (R,R)-Tartaric acid => CO2_CO2 + D-Glycerate_C3H5O4  (cytosol)
   Genes: peg.401

917. (R)-Glycerate:NADP+ oxidoreductase (TRSARyr), EC 1.1.1.60
   NADP+_C21H26N7O17P3 + D-Glycerate_C3H5O4 <=> NADPH_C21H27N7O17P3 + H+_H + 2-Hydroxy-3-oxopropanoate_C3H3O4  (cytosol)
   Genes: peg.1398

918. (R)-Glycerate:NAD+ oxidoreductase (trsarr), EC 1.1.1.60
   NAD+_C21H26N7O14P2 + D-Glycerate_C3H5O4 <=> NADH_C21H27N7O14P2 + H+_H + 2-Hydroxy-3-oxopropanoate_C3H3O4  (cytosol)
   Genes: peg.1398

919. Uridine ion-coupled transport (urit2)
   H+_H [extracellular] + Uridine_C9H12N2O6 [extracellular] <=> H+_H [cytosol] + Uridine_C9H12N2O6 [cytosol]
   Genes: peg.3224 or peg.3907 or peg.3946

920. 6-Carboxyhexanoyl-CoA:L-alanine C-carboxyhexanoyltransferase (aoxsr), EC 2.3.1.47
   L-Alanine_C3H7NO2 + H+_H + 6-Carboxyhexanoyl-CoA_C28H42N7O19P3S => CoA_C21H33N7O16P3S + CO2_CO2 + 8-Amino-7-oxononanoate_C9H17NO3  (cytosol)
   Genes: peg.3025

921. S-Adenosyl-L-methionine:8-amino-7-oxononanoate aminotransferase (amaot_m), EC 2.6.1.62
   S-Adenosyl-L-methionine_C15H23N6O5S + 8-Amino-7-oxononanoate_C9H17NO3 <=> 7,8-Diaminononanoate_C9H21N2O2 + S-Adenosyl-4-methylthio-2-oxobutanoate_C15H19N5O6S  (cytosol)
   Genes: peg.3026

922. fatty-acid--CoA ligase (octadecenoate) (rxn09448), EC 6.2.1.3
   ATP_C10H13N5O13P3 + CoA_C21H33N7O16P3S + H+_H + octadecenoate => Pyrophosphate_H2O7P2 + AMP_C10H13N5O7P + Octadecenoyl-CoA_C39H65N7O17P3S  (cytosol)
   Genes: peg.1027 or peg.2859 or peg.1829 or peg.1036 or peg.1720 or peg.417